Transport, golgi apparatus in Mus musculus
Subsystem of Mus musculus (BaloniLab/iMiceBrain), a genome-scale metabolic model of Mus musculus. It holds 79 reactions and 13 genes.

- Alpha-GalNac-Globoside [cytoplasm] ⇌ Alpha-GalNac-Globoside [Golgi]. Acgagbside hs intracellular transport, no gene assigned. MetaNetX MNXR95231.
- N-Acetyl-D-Galactosamine [Golgi] ⇌ N-Acetyl-D-Galactosamine [cytoplasm]. N-acetyl-galactosamine intracellular transport, no gene assigned. MetaNetX MNXR95244.
- Beta-GalNac-Globoside [cytoplasm] ⇌ Beta-GalNac-Globoside [Golgi]. Acgbgbside hs intracellular transport, no gene assigned. MetaNetX MNXR95254.
- Sialyl-(1,3)-Sialyl-(2,6)-Galactosylgloboside [cytoplasm] ⇌ Sialyl-(1,3)-Sialyl-(2,6)-Galactosylgloboside [Golgi]. Acn13acngalgbside hs intracellular transport, no gene assigned. MetaNetX MNXR95280.
- Salyl-(2,3)-Sialyl-(2,6)-Galactosylgloboside [cytoplasm] ⇌ Salyl-(2,3)-Sialyl-(2,6)-Galactosylgloboside [Golgi]. Acn23acngalgbside intracellular transport, no gene assigned. MetaNetX MNXR95282.
- 3',8'-LD1 [Golgi] ⇌ 3',8'-LD1 [cytoplasm]. Blood group intracellular transport, no gene assigned. MetaNetX MNXR95284.
- Disialyl-Galactosylgloboside [cytoplasm] ⇌ Disialyl-Galactosylgloboside [Golgi]. Acnacngalgbside hs intracellular transport, no gene assigned. MetaNetX MNXR95286.
- Vi3Neuac-Nlc6Cer [Golgi] ⇌ Vi3Neuac-Nlc6Cer [cytoplasm]. Blood group intracellular transport, no gene assigned. MetaNetX MNXR95293.
- Acetate [cytoplasm] ⇌ Acetate [Golgi]. Acetate transport, Golgi apparatus, no gene assigned. Rhea 27814, 27815; MetaNetX MNXR95431.
- N-Acylsphingosine [cytoplasm] ⇌ N-Acylsphingosine [Golgi]. Ceramide transport protein, encoded by Cert1. MetaNetX MNXR96644.
- Choline Phosphate [cytoplasm] ⇌ Choline Phosphate [Golgi]. Choline phosphate intracellular transport, no gene assigned. MetaNetX MNXR96703.
- Choline [Golgi] ⇌ Choline [cytoplasm]. Choline intracellular transport, no gene assigned. Rhea 32751, 32752; MetaNetX MNXR96693.
- Cytidine 5'-Monophosphate [Golgi] + Cytidine-5'-Monophosphate-N-Acetyl-Beta-Neuraminate [cytoplasm] ⇌ Cytidine 5'-Monophosphate [cytoplasm] + Cytidine-5'-Monophosphate-N-Acetyl-Beta-Neuraminate [Golgi]. CMP-Sia Golgi transport via CMP antiport, encoded by Slc35a1. MetaNetX MNXR96801.
- CO2 [cytoplasm] ⇌ CO2 [Golgi]. CO2 Golgi transport, no gene assigned. MetaNetX MNXR96810.
- CoA [cytoplasm] ⇌ CoA [Golgi]. CoA transport in Golgi via diffusion, no gene assigned. MetaNetX MNXR96815.
- Digalactosylceramidesulfate [cytoplasm] ⇌ Digalactosylceramidesulfate [Golgi]. Digalsgalside hs intracellular transport, no gene assigned. MetaNetX MNXR97459.
- Digalactosylceramide [cytoplasm] ⇌ Digalactosylceramide [Golgi]. Digalside hs intracellular transport, no gene assigned. MetaNetX MNXR97461.
- F1Alpha [Golgi] ⇌ F1Alpha [lysosome]. F1alpha transport (from golgi to lysosome), no gene assigned. MetaNetX MNXR99060.
- Iii3Fuc-Nlc6Cer [Golgi] ⇌ Iii3Fuc-Nlc6Cer [cytoplasm]. Blood group intracellular transport, no gene assigned. MetaNetX MNXR99674.
- Lea Glycolipid [Golgi] ⇌ Lea Glycolipid [cytoplasm]. Blood group intracellular transport, no gene assigned. MetaNetX MNXR99676.
- Iv3-A-Neuac,Iii3-A-Fuc-Nlc4Cer [Golgi] ⇌ Iv3-A-Neuac,Iii3-A-Fuc-Nlc4Cer [cytoplasm]. Blood group intracellular transport, no gene assigned. MetaNetX MNXR99680.
- Iv3-A-Neu5Ac,Iii4-A-Fuc-Lc4Cer [Golgi] ⇌ Iv3-A-Neu5Ac,Iii4-A-Fuc-Lc4Cer [cytoplasm]. Blood group intracellular transport, no gene assigned. MetaNetX MNXR99682.
- Ley Glycolipid [Golgi] ⇌ Ley Glycolipid [cytoplasm]. Blood group intracellular transport, no gene assigned. MetaNetX MNXR99686.
- V3Fuc,Iii3Fuc-Nlc6Cer [Golgi] ⇌ V3Fuc,Iii3Fuc-Nlc6Cer [cytoplasm]. Blood group intracellular transport, no gene assigned. MetaNetX MNXR99688.
- (Gal)4 (Glc)1 (GlcNac)3 (LFuc)3 (Cer)1 [Golgi] ⇌ (Gal)4 (Glc)1 (GlcNac)3 (LFuc)3 (Cer)1 [cytoplasm]. Blood group intracellular transport, no gene assigned. MetaNetX MNXR99690.
- (Gal)3 (Glc)1 (GlcNac)2 (LFuc)3 (Cer)1 [Golgi] ⇌ (Gal)3 (Glc)1 (GlcNac)2 (LFuc)3 (Cer)1 [cytoplasm]. Blood group intracellular transport, no gene assigned. MetaNetX MNXR99692.
- Lacto-N-Fucopentaosyl Iii Ceramide [Golgi] ⇌ Lacto-N-Fucopentaosyl Iii Ceramide [cytoplasm]. Blood group intracellular transport, no gene assigned. MetaNetX MNXR99696.
- Fucosyl Galactosylgloboside [cytoplasm] ⇌ Fucosyl Galactosylgloboside [Golgi]. Fucgalgbside hs intracellular transport, no gene assigned. MetaNetX MNXR99700.
- (Gal)6 (Glc)1 (GlcNac)3 (LFuc)2 (Cer)1 [Golgi] ⇌ (Gal)6 (Glc)1 (GlcNac)3 (LFuc)2 (Cer)1 [cytoplasm]. Blood group intracellular transport, no gene assigned. MetaNetX MNXR99970.
- Galactosyl Glucosyl Ceramide [cytoplasm] ⇌ Galactosyl Glucosyl Ceramide [Golgi]. Galgluside hs intracellular transport, no gene assigned. MetaNetX MNXR99974.
- D-Galactosyl-N-Acylsphingosine [cytoplasm] ⇌ D-Galactosyl-N-Acylsphingosine [Golgi]. Galactocerebroside intracellular transport, no gene assigned. MetaNetX MNXR100012.
- Gd1Beta [cytoplasm] ⇌ Gd1Beta [Golgi]. Gd1b2 hs intracellular transport, no gene assigned. MetaNetX MNXR100079.
- Gd1C [cytoplasm] ⇌ Gd1C [Golgi]. Gd1c hs  intracellular transport, no gene assigned. MetaNetX MNXR100081.
- GDP [cytoplasm] ⇌ GDP [Golgi]. GDP intracellular transport, no gene assigned. MetaNetX MNXR100096.
- D-Glucose [cytoplasm] ⇌ D-Glucose [Golgi]. Glucose transport, Golgi apparatus, encoded by Slc2a1. MetaNetX MNXR100188.
- Gp1C Alpha [cytoplasm] ⇌ Gp1C Alpha [Golgi]. Gp1calpha hs intracellular transport, no gene assigned. MetaNetX MNXR100394.
- Gp1C [cytoplasm] ⇌ Gp1C [Golgi]. Gp1c hs intracellular transport, no gene assigned. MetaNetX MNXR100396.
- Gq1Balpha [cytoplasm] ⇌ Gq1Balpha [Golgi]. Gq1balpha hs intracellular transport, no gene assigned. MetaNetX MNXR100424.
- Gq1B [cytoplasm] ⇌ Gq1B [Golgi]. Gq1b hs intracellular transport, no gene assigned. MetaNetX MNXR100426.
- Gt1A [cytoplasm] ⇌ Gt1A [Golgi]. Gt1a hs intracellular transport, no gene assigned. MetaNetX MNXR100439.
- H2O [cytoplasm] ⇌ H2O [Golgi]. H2O transport, Golgi apparatus, no gene assigned. Rhea 29667, 29668; MetaNetX MNXR98641.
- H+ [Golgi] ⇌ H+ [cytoplasm]. Proton transport, Golgi, no gene assigned. Rhea 34979, 34980; MetaNetX MNXR100765.
- H+ [Golgi] + Potassium [cytoplasm] ⇌ H+ [cytoplasm] + Potassium [Golgi]. Potassium transport  via proton antiport, encoded by Slc9a7 or Slc9a8. Rhea 29467, 29468; MetaNetX MNXR100939.
- Sodium [cytoplasm] + H+ [Golgi] ⇌ H+ [cytoplasm] + Sodium [Golgi]. Sodium proton antiporter (H:NA is 1:1), encoded by Slc9a7 or Slc9a8. Rhea 29419, 29420; MetaNetX MNXR101803.
- 9-O-Acetylated Gd3 [cytoplasm] ⇌ 9-O-Acetylated Gd3 [Golgi]. Oagd3 hs intracellular transport, no gene assigned. MetaNetX MNXR102104.
- 9-O-Acetylated Gt3 [cytoplasm] ⇌ 9-O-Acetylated Gt3 [Golgi]. Oagt3 hs intracellular transport, no gene assigned. MetaNetX MNXR102106.
- Phosphatidate [cytoplasm] ⇌ Phosphatidate [Golgi]. Phosphatidate scramblase, no gene assigned. MetaNetX MNXR102388.
- 3'-Phosphoadenylyl Sulfate [cytoplasm] ⇌ 3'-Phosphoadenylyl Sulfate [Golgi]. 3'-Phosphoadenylyl sufate Golgi transport, encoded by Slc35b2. MetaNetX MNXR102380.
- Adenosine 3,5-Bismonophosphate [Golgi] → Adenosine 3,5-Bismonophosphate [cytoplasm]. Adenosine 3',5'-bisphosphate Golgi transport, no gene assigned. MetaNetX MNXR102382.
- Phosphatidylcholine [cytoplasm] ⇌ Phosphatidylcholine [Golgi]. Phosphatidylcholine scramblase, no gene assigned. MetaNetX MNXR102409.
- Orthophosphate [Golgi] → Orthophosphate [cytoplasm]. Phosphate transport, Golgi apparatus, no gene assigned. Rhea 32823, 32824; MetaNetX MNXR102871.
- Protein-Linked Serine Or Threonine Residue (O-Glycosylation Site) [Golgi] ⇌ Protein-Linked Serine Or Threonine Residue (O-Glycosylation Site) [lysosome]. Ser FSLASH Thrtg, no gene assigned. MetaNetX MNXR104656.
- Sulfatide Galactocerebroside [cytoplasm] ⇌ Sulfatide Galactocerebroside [Golgi]. Sgalside hs intracellular transport, no gene assigned. MetaNetX MNXR104359.
- Sphingomyelin [cytoplasm] ⇌ Sphingomyelin [Golgi]. Sphingomyelin intracellular transport, no gene assigned. MetaNetX MNXR104488.
- Xyl-L-Ser (Protein) [endoplasmic_reticulum] → Xyl-L-Ser (Protein) [Golgi]. Xyl-L-Ser (protein) transport from endoplasmic reticulum to Golgi apparatus, no gene assigned. MetaNetX MNXR105244.
- Diglyceride [Golgi] → Diglyceride [cytoplasm]. Diacylglycerol Golgi Export, no gene assigned.
- Phytoceramide [cytoplasm] → Phytoceramide [Golgi]. Phytoceramide Transport, Golgi Apparatus, no gene assigned.
- Sphinganine [cytoplasm] ⇌ Sphinganine [Golgi]. Sphinganine Intracellular Transport, no gene assigned.
- Sphingosine [cytoplasm] ⇌ Sphingosine [Golgi]. Sphingosine Intracellular Transport, no gene assigned.
- Dihydroceramide [cytoplasm] → Dihydroceramide [Golgi]. Dihydroceramide Transport, Golgi Apparatus, no gene assigned.
- Phytosphingosine [Golgi] → Phytosphingosine [cytoplasm]. Phytosphingosine Transport, from Golgi to Cytosol (Flippase?), no gene assigned.
- R Total [cytoplasm] ⇌ R Total [Golgi]. Fatty Acid Intracellular Transport, no gene assigned.
- N-Acetylneuraminosyl-D-Galactosyl-N-Acetyl-D-Galactosaminyl-(N-Acetylneuraminosyl)-D-Galactosyl-D-Glucosylceramide Dianion [Golgi] → N-Acetylneuraminosyl-D-Galactosyl-N-Acetyl-D-Galactosaminyl-(N-Acetylneuraminosyl)-D-Galactosyl-D-Glucosylceramide Dianion [cytoplasm]. Transport of Gd1A, no gene assigned.
- ATP [cytoplasm] + ADP [Golgi] → ADP [cytoplasm] + ATP [Golgi]. ADP/ATP Transporter, Golgi, no gene assigned.
- (Gal)1 (GalNAc)1 (GlcNAc)1 (Ser/Thr)1 [Golgi] → (Gal)1 (GalNAc)1 (GlcNAc)1 (Ser/Thr)1 [extracellular]. HMR 7182, no gene assigned.
- (GlcNAc)7 (Man)3 (Asn)1 [Golgi] → (GlcNAc)7 (Man)3 (Asn)1 [extracellular]. HMR 7330, no gene assigned.
- 3,5-Cyclic Guanosine Monophosphate [cytoplasm] ⇌ 3,5-Cyclic Guanosine Monophosphate [Golgi]. HMR 8084, no gene assigned.
- 3,5-Cyclic Adenosine Monophosphate [cytoplasm] ⇌ 3,5-Cyclic Adenosine Monophosphate [Golgi]. HMR 8086, no gene assigned.
- AMP [Golgi] ⇌ AMP [cytoplasm]. HMR 9665, no gene assigned.
- ((N-Acetyl-D-Glucosaminyl)5-(Alpha-D-Mannosyl)2-Beta-D-Mannosyl-Diacetylchitobiosyl)-L-Asparagine (Protein) [Golgi] ⇌ ((N-Acetyl-D-Glucosaminyl)5-(Alpha-D-Mannosyl)2-Beta-D-Mannosyl-Diacetylchitobiosyl)-L-Asparagine (Protein) [cytoplasm]. HMR 9667, no gene assigned.
- H2O [cytoplasm] + ATP [cytoplasm] + Cholesterol [Golgi] → ADP [cytoplasm] + H+ [cytoplasm] + Orthophosphate [cytoplasm] + Cholesterol [cytoplasm]. Cholesterol efflux (ATP depedent), golgi, encoded by Abca1. Rhea 39051, 39052; MetaNetX MNXR96714.
- Cholesterol [cytoplasm] ⇌ Cholesterol [Golgi]. HMR 1916, encoded by Hdlbp or Npc1.
- Guanosine-5'-Diphosphate-L-Fucose [cytoplasm] + Guanosine-5'-Monophosphate [Golgi] ⇌ Guanosine-5'-Diphosphate-L-Fucose [Golgi] + Guanosine-5'-Monophosphate [cytoplasm]. GDPFuc Golgi transport via CMP antiport, encoded by Slc35c1. MetaNetX MNXR100089.
- Guanosine-5'-Monophosphate [cytoplasm] ⇌ Guanosine-5'-Monophosphate [Golgi]. GMP transport (Golgi), no gene assigned. MetaNetX MNXR100386.
- Uridine-5'-Diphosphate-D-Galactose [cytoplasm] + Uridine-5'-Monophosphate [Golgi] ⇌ Uridine-5'-Diphosphate-D-Galactose [Golgi] + Uridine-5'-Monophosphate [cytoplasm]. UDP-Gal Golgi transport via CMP antiport, encoded by Slc35a2. MetaNetX MNXR105062.
- Uridine-5'-Diphosphate-Glucuronate [Golgi] + Uridine-5'-Monophosphate [cytoplasm] ⇌ Uridine-5'-Diphosphate-Glucuronate [cytoplasm] + Uridine-5'-Monophosphate [Golgi]. UDPGlcA Golgi transport via UMP antiport, no gene assigned. MetaNetX MNXR105065.
- Uridine-5'-Monophosphate [Golgi] + Uridine-5'-Diphosphate-Alpha-D-Xylose [cytoplasm] ⇌ Uridine-5'-Monophosphate [cytoplasm] + Uridine-5'-Diphosphate-Alpha-D-Xylose [Golgi]. UDP-Xyl Golgi transport via CMP antiport, encoded by Slc35b4. MetaNetX MNXR105075.
- Uridine-5'-Monophosphate [Golgi] + Uridine-5'-Diphosphate-N-Acetyl-D-Galactosamine [cytoplasm] ⇌ Uridine-5'-Diphosphate-N-Acetyl-D-Galactosamine [Golgi] + Uridine-5'-Monophosphate [cytoplasm]. UDP-GalNAc Golgi transport via CMP antiport, encoded by Slc35a2. MetaNetX MNXR105081.
- Uridine-5'-Diphosphate-N-Acetyl-Alpha-D-Glucosamine [cytoplasm] + Uridine-5'-Monophosphate [Golgi] ⇌ Uridine-5'-Diphosphate-N-Acetyl-Alpha-D-Glucosamine [Golgi] + Uridine-5'-Monophosphate [cytoplasm]. UDP-GlcNAc Golgi transport via CMP antiport, encoded by Slc35d2. MetaNetX MNXR105086.